One subsystem of ST32116_grampos_2022gapclosed (jeremymchacon/comets_protocols), a genome-scale metabolic model of an organism or community that the file does not name: 3 reactions and 1 gene.
The model file names no subsystems; reactions are grouped by the subsystem or pathway that their identifiers have in BiGG, VMH, KEGG or MetaCyc, so a group may be only a fragment of its pathway.

1. Hydrolysis of glucomannan (extracellular)
   149 H2O + Glucomannan (n=600 repeat units, glc beta-1,4 man) -> 150 Glucomannan (n=4 repeat units, glc beta-1,4 man)  (extracellular space)
   Genes: ST2774276051

2. Hydrolysis of glucomannan (extracellular)
   99 H2O + Glucomannan (n=600 repeat units, glc beta-1,4 man) -> 100 Glucomannan (n=6 repeat units, glc beta-1,4 man)  (extracellular space)
   Genes: ST2774276051

3. Hydrolysis of glucomannan (extracellular)
   124 H2O + Glucomannan (n=600 repeat units, glc beta-1,4 man) -> 75 Glucomannan (n=4 repeat units, glc beta-1,4 man) + 50 Glucomannan (n=6 repeat units, glc beta-1,4 man)  (extracellular space)
   Genes: ST2774276051

Subsystem: Mannan Metabolism